A KEGG organism pathway
Organism: Klebsiella pneumoniae 32192 (Prokaryotes > Bacteria > Enterobacteria > Klebsiella)
Projected from a reference pathway through KEGG orthologs, so not all of it need apply to this organism.

Reaction sequence 1 (genes listed for only part of it):
1) Toluene => Benzyl alcohol. Reaction R02550. No gene is listed for this step.
2) Benzyl alcohol => Benzaldehyde. Benzyl alcohol + NAD+ <=> Benzaldehyde + NADH + H+ (R01763, EC 1.1.1.90). Catalysed by aryl-alcohol dehydrogenase: KU54_011715.
3) Benzaldehyde => Benzoate. Benzaldehyde + NAD+ + H2O <=> Benzoate + NADH + H+ (R01419, EC 1.2.1.28). Catalysed by benzaldehyde dehydrogenase (NAD): KU54_011860.

Further reactions:
3-Hydroxybenzaldehyde => 3-Hydroxybenzoate. 3-Hydroxybenzaldehyde + NAD+ + H2O <=> 3-Hydroxybenzoate + NADH + H+ (R07667, EC 1.2.1.28). Catalysed by benzaldehyde dehydrogenase (NAD): KU54_011860.
4-Hydroxybenzaldehyde => 4-Hydroxybenzoate. 4-Hydroxybenzaldehyde + NAD+ + H2O <=> 4-Hydroxybenzoate + NADH + H+ (R01293, EC 1.2.1.28). Catalysed by benzaldehyde dehydrogenase (NAD): KU54_011860.
4-Methylcatechol => 3-Methyl-cis,cis-hexadienedioate. 4-Methylcatechol + Oxygen <=> 3-Methyl-cis,cis-hexadienedioate (R05299, EC 1.13.11.1). Catalysed by catechol 1,2-dioxygenase: KU54_012095.
3-Methyl-cis,cis-hexadienedioate => 4-Methylmuconolactone. 4-Methylmuconolactone <=> 3-Methyl-cis,cis-hexadienedioate (R05300, EC 5.5.1.1). Catalysed by muconate cycloisomerase: KU54_012085.
3-Methyl-cis,cis-hexadienedioate <=> 3-Methylmuconolactone (R09229, EC 5.5.1.1). Catalysed by muconate cycloisomerase: KU54_012085.
3-Chloro-2-methyldienelactone => 3-Chloro-2-methylmaleylacetate. 3-Chloro-2-methyldienelactone + H2O <=> 3-Chloro-2-methylmaleylacetate (R09220, EC 3.1.1.45). Catalysed by carboxymethylenebutenolidase: KU54_003675, KU54_026095.
2-Chloro-5-methyl-cis-dienelactone => 2-Chloro-5-methylmaleylacetate. 2-Chloro-5-methyl-cis-dienelactone + H2O <=> 2-Chloro-5-methylmaleylacetate (R09222, EC 3.1.1.45). Catalysed by carboxymethylenebutenolidase: KU54_003675, KU54_026095.

This pathway is Toluene degradation - Klebsiella pneumoniae 32192.
KEGG pathway kpne00623
Class: Metabolism > Xenobiotics biodegradation and metabolism
